glucosinolate biosynthesis from hexahomomethionine in Treponema bryantii NK4A124
Subsystem of Treponema_bryantii_NK4A124_[TrebryNK4A124_FD] (thh32/MiMiC2), a genome-scale metabolic model of Treponema bryantii NK4A124. It holds 7 reactions and 3 genes.

reaction | equation | compartment | EC | gene rule | PMID
rxn00566_c0: L-Cysteine hydrogen-sulfide-lyase (deaminating; pyruvate-forming) | H2O + L-Cysteine → H+ + Pyruvate + NH3 + H2S | cytosol | 4.4.1.1, 4.2.1.15 | scaffold00004_261144_259882 or scaffold00008_64523_63450 or scaffold00008_61038_59866 | -
rxn01735_c0: L-Cystine L-Cysteine-lyase (deaminating) | H2O + L-Cystine ⇌ Pyruvate + NH3 + Thiocysteine | cytosol | 4.4.1.1, 4.2.1.15 | scaffold00004_261144_259882 or scaffold00008_64523_63450 or scaffold00008_61038_59866 | -
rxn00950_c0: Cystathionine L-homocysteine-lyase (deaminating) | H2O + Cystathionine → Pyruvate + NH3 + Homocysteine | cytosol | 4.4.1.13, 4.4.1.6, 4.4.1.8 | scaffold00008_61038_59866 | -
rxn03379_c0: Selenocystathionine L-homocysteine-lyase (deaminating) | H2O + Selenocystathionine → Pyruvate + NH3 + Selenohomocysteine | cytosol | 4.4.1.13, 4.4.1.6, 4.4.1.8 | scaffold00008_61038_59866 | -
rxn06282_c0: S-Alkyl-L-cysteine alkylthiol-lyase (deaminating) | H+ + H2O + S-Alkyl-L-cysteine → Pyruvate + NH3 + Alkyl thiol | cytosol | 4.4.1.13, 4.4.1.6, 4.4.1.8 | scaffold00008_61038_59866 | -
rxn06404_c0: RS-CH2-CH(NH3+)COO- thiol-lyase (deaminating) | H+ + H2O + S-Aryl-L-cysteine → Pyruvate + NH3 + RSH | cytosol | 4.4.1.13, 4.4.1.6, 4.4.1.8 | scaffold00008_61038_59866 | -
rxn15166_c0: L-cystathionine L-homocysteine-lyase (deaminating; pyruvate-forming) | H2O + (2R)-2-azaniumyl-4-{[(2R)-2-azaniumyl-2-carboxylatoethyl]sulfanyl}butanoate → Pyruvate + NH3 + Homocysteine | cytosol | 4.4.1.13, 4.4.1.6, 4.4.1.8 | scaffold00008_61038_59866 | -